One subsystem of universe_draft (cdanielmachado/carveme), a genome-scale metabolic model of an organism or community that the file does not name: 37 reactions.
The model file names no subsystems; reactions are grouped by the subsystem or pathway that their identifiers have in BiGG, VMH, KEGG or MetaCyc, so a group may be only a fragment of its pathway.

1. Oxoglutarate dehydrogenase (dihydrolipoamide S-succinyltransferase), EC 2.3.1.61
   CoA + S Succinyldihydrolipoamide ⇌ Succinyl-CoA + Dihydrolipoamide  (cytosol)

2. 2-Oxogluterate dehydrogenase, EC 2.3.1.61
   2-Oxoglutarate + CoA + NAD+ ⇌ CO2 + NADH + Succinyl-CoA  (cytosol)

3. Ferredoxin oxidoreductase
   2-Oxoglutarate + CoA + Ferredoxin (oxidized form 4:2) ⇌ CO2 + H+ + Succinyl-CoA + Ferredoxin (reduced form 4:2)  (cytosol)

4. OORr
   2-Oxoglutarate + CoA + 2 Ferredoxin (oxidized) 2[4Fe-4S] ⇌ CO2 + H+ + Succinyl-CoA + 2 Ferredoxin (reduced) 2[4Fe-4S]  (cytosol)

5. Succinyl-CoA synthetase (ADP-forming), EC 6.2.1.5
   ATP + CoA + Succinate ⇌ ADP + Phosphate + Succinyl-CoA  (cytosol)

6. Citrate synthase, EC 2.3.3.3
   Acetyl-CoA + H2O + Oxaloacetate ⇌ Citrate + CoA + H+  (peroxisome/glyoxysome)

7. Isocitrate dehydrogenase  NADP, EC 1.1.1.42
   Isocitrate + NADP+ ⇌ 2-Oxoglutarate + CO2 + NADPH  (peroxisome/glyoxysome)

8. Succinate dehydrogenase, EC 1.3.5.1
   FAD + Succinate ⇌ FADH2 + Fumarate  (mitochondria)

9. Fumarase  mitochondrial, EC 4.2.1.2
   Fumarate + H2O ⇌ L-Malate  (mitochondria)

10. Malate dehydrogenase  mitochondrial, EC 1.1.1.37
   L-Malate + NAD+ ⇌ H+ + NADH + Oxaloacetate  (mitochondria)

11. Citrate synthase, EC 2.3.3.3
   Acetyl-CoA + H2O + Oxaloacetate ⇌ Citrate + CoA + H+  (mitochondria)

12. Aconitate hydratase, EC 4.2.1.3
   Citrate ⇌ Isocitrate  (mitochondria)

13. Isocitrate dehydrogenase  NAD, EC 1.1.1.41
   Isocitrate + NAD+ ⇌ 2-Oxoglutarate + CO2 + NADH  (mitochondria)

14. Oxoglutarate dehydrogenase  lipoamide, EC 1.2.4.2
   2-Oxoglutarate + H+ + Lipoamide ⇌ CO2 + S Succinyldihydrolipoamide  (mitochondria)

15. Oxoglutarate dehydrogenase  dihydrolipoamide S succinyltransferase, EC 2.3.1.61
   CoA + S Succinyldihydrolipoamide ⇌ Dihydrolipoamide + Succinyl-CoA  (mitochondria)

16. 2-oxoglutarate dehydrogenase, EC 2.3.1.61
   2-Oxoglutarate + CoA + NAD+ ⇌ CO2 + NADH + Succinyl-CoA  (mitochondria)

17. Succinyl-CoA ligase (GDP-forming), EC 6.2.1.4
   CoA + GTP + Succinate ⇌ GDP + Phosphate + Succinyl-CoA  (mitochondria)

18. Succinate  CoA ligase  ADP forming, EC 6.2.1.5
   ATP + CoA + Succinate ⇌ ADP + Phosphate + Succinyl-CoA  (mitochondria)

19. Isocitrate dehydrogenase  NADP, EC 1.1.1.42
   Isocitrate + NADP+ ⇌ 2-Oxoglutarate + CO2 + NADPH  (mitochondria)

20. Succinate dehydrogenase  ubiquinone 6   mitochondrial, EC 1.3.5.1
   Ubiquinone 6 + Succinate ⇌ Fumarate + Ubiquinol 6  (mitochondria)

21. ATP-Citrate lyase, EC 4.1.3.6
   ATP + Citrate + CoA ⇌ Acetyl-CoA + ADP + Oxaloacetate + Phosphate  (cytosol)

22. Citrate synthase, EC 2.3.3.3
   Acetyl-CoA + H2O + Oxaloacetate ⇌ Citrate + CoA + H+  (cytosol)

23. Aconitase, EC 4.2.1.3
   Citrate ⇌ Isocitrate  (cytosol)

24. Aconitase (half-reaction B, Isocitrate hydro-lyase), EC 4.2.1.3
   Cis-Aconitate + H2O ⇌ Isocitrate  (cytosol)

25. Isocitrate dehydrogenase (NADP), EC 1.1.1.42
   Isocitrate + NADP+ ⇌ 2-Oxoglutarate + CO2 + NADPH  (cytosol)

26. 2 oxoglutarate decarboxylase, EC 4.1.1.71
   2-Oxoglutarate + H+ ⇌ CO2 + Succinic semialdehyde  (cytosol)

27. Aconitase (half-reaction A, Citrate hydro-lyase), EC 4.2.1.3
   Citrate ⇌ Cis-Aconitate + H2O  (cytosol)

28. Citrate lyase, EC 4.1.3.6
   Citrate ⇌ Acetate + Oxaloacetate  (cytosol)

29. Malate dehydrogenase, EC 1.1.1.37
   L-Malate + NAD+ ⇌ H+ + NADH + Oxaloacetate  (cytosol)

30. Malate dehydrogenase (ubiquinone 8 as acceptor)
   L-Malate + Ubiquinone-8 ⇌ Oxaloacetate + Ubiquinol-8  (cytosol)

31. Malate dehydrogenase (menaquinone 8 as acceptor)
   L-Malate + Menaquinone 8 ⇌ Menaquinol 8 + Oxaloacetate  (cytosol)

32. Fumarate reductase
   Fumarate + Menaquinol 8 ⇌ Menaquinone 8 + Succinate  (cytosol)

33. FRD, EC 1.3.5.1
   FADH2 + Fumarate ⇌ FAD + Succinate  (cytosol)

34. Fumarate reductase, EC 1.3.99.1
   2-Demethylmenaquinol 8 + Fumarate ⇌ 2-Demethylmenaquinone 8 + Succinate  (cytosol)

35. Succinate dehydrogenase, EC 1.3.5.1
   FAD + Succinate ⇌ FADH2 + Fumarate  (cytosol)

36. Fumarase, EC 4.2.1.2
   Fumarate + H2O ⇌ L-Malate  (cytosol)

37. Malate oxidase, EC 1.1.5.4
   L-Malate + O2 ⇌ Hydrogen peroxide + Oxaloacetate  (cytosol)

Subsystem: Citric Acid Cycle